One subsystem of KBase model GCF_000006985.1, a genome-scale metabolic model of Chlorobaculum tepidum TLS: 16 reactions and 9 genes.
The model file names no subsystems; reactions are grouped by the subsystem or pathway that their identifiers have in BiGG, VMH, KEGG or MetaCyc, so a group may be only a fragment of its pathway.

1. Tetrahydrobiopterin:NADP+ oxidoreductase, EC 1.1.1.153
   NADP + Tetrahydrobiopterin <-> NADPH + H+ + 6-Lactoyl-5,6,7,8-tetrahydropterin  (cytosol)
   Genes: CT0609
   KEGG R01813

2. 6-Lactoyl-5,6,7,8-tetrahydropterin:NADP+ 2'-oxidoreductase, EC 1.1.1.153, 1.1.1.220
   NADP + 6-Lactoyl-5,6,7,8-tetrahydropterin <-> NADPH + H+ + 6-Pyruvoyltetrahydropterin  (cytosol)
   Genes: CT0609
   KEGG R04285

3. 2-amino-4-hydroxy-6-(erythro-1,2,3-trihydroxypropyl) dihydropteridine triphosphate lyase, EC 4.2.3.12
   7,8-Dihydroneopterin 3'-triphosphate <-> Triphosphate + 6-Pyruvoyltetrahydropterin  (cytosol)
   Genes: CT0782
   KEGG R04286

4. chorismate:L-glutamine aminotransferase, EC 2.6.1.85
   L-Glutamine + Chorismate <-> L-Glutamate + ADC  (cytosol)
   Genes: CT1565 or CT1565 or CT1712
   KEGG R01716

5. 7,8-dihydropteroate:L-glutamate ligase (ADP-forming), EC 6.3.2.12, 6.3.2.17
   ATP + L-Glutamate + Dihydropteroate -> ADP + Phosphate + H+ + Dihydrofolate  (cytosol)
   Genes: CT0263
   KEGG R02237

6. Tetrahydrofolate:L-glutamate gamma-ligase (ADP-forming), EC 6.3.2.17
   ATP + L-Glutamate + Tetrahydrofolate -> ADP + Phosphate + H+ + THF-L-glutamate  (cytosol)
   Genes: CT0263
   KEGG R00942

7. 4-amino-4-deoxychorismate pyruvate-lyase, EC 4.1.3.38
   ADC -> Pyruvate + H+ + ABEE  (cytosol)
   Genes: CT1712
   KEGG R05553

8. 2-amino-4-hydroxy-6-hydroxymethyl-7,8-dihydropteridine-diphosphate:4-aminobenzoate 2-amino-4-hydroxydihydropteridine-6-methenyltransferase, EC 2.5.1.15
   ABEE + 2-Amino-4-hydroxy-6-hydroxymethyl-7-8-dihydropteridinediphosphate -> PPi + H+ + Dihydropteroate  (cytosol)
   Genes: CT1706
   KEGG R03067

9. 2-amino-4-hydroxy-6-hydroxymethyl-7,8-dihydropteridine:4-aminobenzoate 2-amino-4-hydroxydihydropteridine-6-methenyltransferase, EC 2.5.1.15
   ABEE + 6-hydroxymethyl dihydropterin <-> H2O + Dihydropteroate  (cytosol)
   Genes: CT1706
   KEGG R03066

10. GTP 8,9-hydrolase, EC 3.5.4.16
   H2O + GTP -> Formamidopyrimidine nucleoside triphosphate  (cytosol)
   Genes: CT0781
   KEGG R00428

11. formamidopyrimidine nucleoside triphosphate amidohydrolase, EC 3.5.4.16
   H2O + Formamidopyrimidine nucleoside triphosphate <-> Formate + H+ + 2,5-Diaminopyrimidine nucleoside triphosphate  (cytosol)
   Genes: CT0781
   KEGG R05046

12. 2,5-Diaminopyrimidine nucleoside triphosphate mutase, EC 3.5.4.16
   2,5-Diaminopyrimidine nucleoside triphosphate <-> 2,5-Diamino-6-(5'-triphosphoryl-3',4'-trihydroxy-2'-oxopentyl)- amino-4-oxopyrimidine  (cytosol)
   Genes: CT0781
   KEGG R05048

13. 2-Amino-4-hydroxy-6-(erythro-1,2,3-trihydroxypropyl) dihydropteridine triphosphate hydrolase, EC 3.5.4.16
   2,5-Diamino-6-(5'-triphosphoryl-3',4'-trihydroxy-2'-oxopentyl)- amino-4-oxopyrimidine -> H2O + 7,8-Dihydroneopterin 3'-triphosphate  (cytosol)
   Genes: CT0781
   KEGG R04639

14. 2-Amino-4-hydroxy-6-(erythro-1,2,3-trihydroxypropyl) dihydropteridine triphosphate phosphohydrolase (alkaline optimum), EC 3.1.3.1
   3 H2O + 7,8-Dihydroneopterin 3'-triphosphate -> 3 Phosphate + 3 H+ + Dihydroneopterin  (cytosol)
   KEGG R04620

15. 2-amino-4-hydroxy-6-(D-erythro-1,2,3-trihydroxypropyl)-7,8-dihydropteridine glycolaldehyde-lyase, EC 4.1.2.25
   Dihydroneopterin <-> Glycolaldehyde + 6-hydroxymethyl dihydropterin  (cytosol)
   Genes: CT1937
   KEGG R03504

16. ATP:2-amino-4-hydroxy-6-hydroxymethyl-7,8-dihydropteridine 6'-pyrophosphotransferase, EC 2.7.6.3
   ATP + 6-hydroxymethyl dihydropterin <-> AMP + H+ + 2-Amino-4-hydroxy-6-hydroxymethyl-7-8-dihydropteridinediphosphate  (cytosol)
   Genes: CT1938
   KEGG R03503

Subsystem: Folate biosynthesis